Metabolic pathways - Rhagoletis zephyria (snowberry fruit fly) (part 1 of 10)
KEGG pathway rze01100
Organism: Rhagoletis zephyria (snowberry fruit fly) (Eukaryotes > Animals > Insects > Diptera)
The steps and any description are KEGG's general ones. This genome's genes are matched to them by orthology.
Class: Pathway map

[Fatty acid biosynthesis, elongation (module M00083, complete in this genome)]
1. Acetyl-[acyl-carrier protein] + Malonyl-[acyl-carrier protein] <=> Acetoacetyl-[acp]. Acetyl-[acyl-carrier protein] + Malonyl-[acyl-carrier protein] <=> Acetoacetyl-[acp] + CO2 + Acyl-carrier protein (R04355, EC 2.3.1.179, 2.3.1.85). Catalysed by fatty acid synthase, animal type: FASN1 (108358418), FASN3 (108360622), 108374844; 3-oxoacyl-[acyl-carrier-protein] synthase II: LOC108362992 (108362992), 108376262.
2. Acetoacetyl-[acp] <=> (3R)-3-Hydroxybutanoyl-[acyl-carrier protein]. (3R)-3-Hydroxybutanoyl-[acyl-carrier protein] + NADP+ <=> Acetoacetyl-[acp] + NADPH + H+ (R04533, EC 2.3.1.85). Catalysed by fatty acid synthase, animal type: FASN1, FASN3, 108374844.
3. (3R)-3-Hydroxybutanoyl-[acyl-carrier protein] <=> But-2-enoyl-[acyl-carrier protein]. (3R)-3-Hydroxybutanoyl-[acyl-carrier protein] <=> But-2-enoyl-[acyl-carrier protein] + H2O (R04428, EC 2.3.1.85). Catalysed by fatty acid synthase, animal type: FASN1, FASN3, 108374844.
4. But-2-enoyl-[acyl-carrier protein] <=> Butyryl-[acp]. Butyryl-[acp] + NADP+ <=> But-2-enoyl-[acyl-carrier protein] + NADPH + H+ (R04430, EC 2.3.1.85, 1.3.1.-). Catalysed by fatty acid synthase, animal type: FASN1, FASN3, 108374844; mitochondrial enoyl-[acyl-carrier protein] reductase / trans-2-enoyl-CoA reductase: LOC108371554 (108371554), 108372447, LOC108373403 (108373403), LOC108375273 (108375273).
5. Butyryl-[acp] + Malonyl-[acyl-carrier protein] <=> 3-Oxohexanoyl-[acp]. Butyryl-[acp] + Malonyl-[acyl-carrier protein] <=> 3-Oxohexanoyl-[acp] + CO2 + Acyl-carrier protein (R04952, EC 2.3.1.179, 2.3.1.85). Catalysed by fatty acid synthase, animal type: FASN1, FASN3, 108374844; 3-oxoacyl-[acyl-carrier-protein] synthase II: LOC108362992, 108376262.
6. 3-Oxohexanoyl-[acp] <=> (3R)-3-Hydroxyhexanoyl-[acyl-carrier protein]. (3R)-3-Hydroxyhexanoyl-[acyl-carrier protein] + NADP+ <=> 3-Oxohexanoyl-[acp] + NADPH + H+ (R04953, EC 2.3.1.85). Catalysed by fatty acid synthase, animal type: FASN1, FASN3, 108374844.
7. (3R)-3-Hydroxyhexanoyl-[acyl-carrier protein] <=> trans-Hex-2-enoyl-[acp]. (3R)-3-Hydroxyhexanoyl-[acyl-carrier protein] <=> trans-Hex-2-enoyl-[acp] + H2O (R04954, EC 2.3.1.85). Catalysed by fatty acid synthase, animal type: FASN1, FASN3, 108374844.
8. trans-Hex-2-enoyl-[acp] <=> Hexanoyl-[acp]. Hexanoyl-[acp] + NADP+ <=> trans-Hex-2-enoyl-[acp] + NADPH + H+ (R04956, EC 2.3.1.85, 1.3.1.-). Catalysed by fatty acid synthase, animal type: FASN1, FASN3, 108374844; mitochondrial enoyl-[acyl-carrier protein] reductase / trans-2-enoyl-CoA reductase: LOC108371554, 108372447, LOC108373403, LOC108375273.
9. Hexanoyl-[acp] + Malonyl-[acyl-carrier protein] <=> 3-Oxooctanoyl-[acp]. Hexanoyl-[acp] + Malonyl-[acyl-carrier protein] <=> 3-Oxooctanoyl-[acp] + CO2 + Acyl-carrier protein (R04957, EC 2.3.1.179, 2.3.1.85). Catalysed by fatty acid synthase, animal type: FASN1, FASN3, 108374844; 3-oxoacyl-[acyl-carrier-protein] synthase II: LOC108362992, 108376262.
10. 3-Oxooctanoyl-[acp] <=> (3R)-3-Hydroxyoctanoyl-[acyl-carrier protein]. (3R)-3-Hydroxyoctanoyl-[acyl-carrier protein] + NADP+ <=> 3-Oxooctanoyl-[acp] + NADPH + H+ (R04536, EC 2.3.1.85). Catalysed by fatty acid synthase, animal type: FASN1, FASN3, 108374844.
11. (3R)-3-Hydroxyoctanoyl-[acyl-carrier protein] <=> trans-Oct-2-enoyl-[acp]. (3R)-3-Hydroxyoctanoyl-[acyl-carrier protein] <=> trans-Oct-2-enoyl-[acp] + H2O (R04537, EC 2.3.1.85). Catalysed by fatty acid synthase, animal type: FASN1, FASN3, 108374844.
12. trans-Oct-2-enoyl-[acp] <=> Octanoyl-[acp]. Octanoyl-[acp] + NADP+ <=> trans-Oct-2-enoyl-[acp] + NADPH + H+ (R04959, EC 2.3.1.85, 1.3.1.-). Catalysed by fatty acid synthase, animal type: FASN1, FASN3, 108374844; mitochondrial enoyl-[acyl-carrier protein] reductase / trans-2-enoyl-CoA reductase: LOC108371554, 108372447, LOC108373403, LOC108375273.
13. Octanoyl-[acp] + Malonyl-[acyl-carrier protein] <=> 3-Oxodecanoyl-[acp]. Octanoyl-[acp] + Malonyl-[acyl-carrier protein] <=> 3-Oxodecanoyl-[acp] + CO2 + Acyl-carrier protein (R04960, EC 2.3.1.179, 2.3.1.85). Catalysed by fatty acid synthase, animal type: FASN1, FASN3, 108374844; 3-oxoacyl-[acyl-carrier-protein] synthase II: LOC108362992, 108376262.
14. 3-Oxodecanoyl-[acp] <=> (3R)-3-Hydroxydecanoyl-[acyl-carrier protein]. (3R)-3-Hydroxydecanoyl-[acyl-carrier protein] + NADP+ <=> 3-Oxodecanoyl-[acp] + NADPH (R04534, EC 2.3.1.85). Catalysed by fatty acid synthase, animal type: FASN1, FASN3, 108374844.
15. (3R)-3-Hydroxydecanoyl-[acyl-carrier protein] <=> trans-Dec-2-enoyl-[acp]. (3R)-3-Hydroxydecanoyl-[acyl-carrier protein] <=> trans-Dec-2-enoyl-[acp] + H2O (R04535, EC 2.3.1.85). Catalysed by fatty acid synthase, animal type: FASN1, FASN3, 108374844.
16. trans-Dec-2-enoyl-[acp] <=> Decanoyl-[acp]. Decanoyl-[acp] + NADP+ <=> trans-Dec-2-enoyl-[acp] + NADPH + H+ (R04962, EC 2.3.1.85, 1.3.1.-). Catalysed by fatty acid synthase, animal type: FASN1, FASN3, 108374844; mitochondrial enoyl-[acyl-carrier protein] reductase / trans-2-enoyl-CoA reductase: LOC108371554, 108372447, LOC108373403, LOC108375273.
17. Decanoyl-[acp] + Malonyl-[acyl-carrier protein] <=> 3-Oxododecanoyl-[acp]. Decanoyl-[acp] + Malonyl-[acyl-carrier protein] <=> 3-Oxododecanoyl-[acp] + CO2 + Acyl-carrier protein (R04963, EC 2.3.1.179, 2.3.1.85). Catalysed by fatty acid synthase, animal type: FASN1, FASN3, 108374844; 3-oxoacyl-[acyl-carrier-protein] synthase II: LOC108362992, 108376262.
18. 3-Oxododecanoyl-[acp] <=> (3R)-3-Hydroxydodecanoyl-[acyl-carrier protein]. (3R)-3-Hydroxydodecanoyl-[acyl-carrier protein] + NADP+ <=> 3-Oxododecanoyl-[acp] + NADPH + H+ (R04964, EC 2.3.1.85). Catalysed by fatty acid synthase, animal type: FASN1, FASN3, 108374844.
19. (3R)-3-Hydroxydodecanoyl-[acyl-carrier protein] <=> trans-Dodec-2-enoyl-[acp]. (3R)-3-Hydroxydodecanoyl-[acyl-carrier protein] <=> trans-Dodec-2-enoyl-[acp] + H2O (R04965, EC 2.3.1.85). Catalysed by fatty acid synthase, animal type: FASN1, FASN3, 108374844.
20. trans-Dodec-2-enoyl-[acp] <=> Dodecanoyl-[acyl-carrier protein]. Dodecanoyl-[acyl-carrier protein] + NADP+ <=> trans-Dodec-2-enoyl-[acp] + NADPH + H+ (R04725, EC 2.3.1.85, 1.3.1.-). Catalysed by fatty acid synthase, animal type: FASN1, FASN3, 108374844; mitochondrial enoyl-[acyl-carrier protein] reductase / trans-2-enoyl-CoA reductase: LOC108371554, 108372447, LOC108373403, LOC108375273.
21. Dodecanoyl-[acyl-carrier protein] + Malonyl-[acyl-carrier protein] <=> 3-Oxotetradecanoyl-[acp]. Dodecanoyl-[acyl-carrier protein] + Malonyl-[acyl-carrier protein] <=> 3-Oxotetradecanoyl-[acp] + CO2 + Acyl-carrier protein (R04726, EC 2.3.1.179, 2.3.1.85). Catalysed by fatty acid synthase, animal type: FASN1, FASN3, 108374844; 3-oxoacyl-[acyl-carrier-protein] synthase II: LOC108362992, 108376262.
22. 3-Oxotetradecanoyl-[acp] <=> (3R)-3-Hydroxytetradecanoyl-[acyl-carrier protein]. (3R)-3-Hydroxytetradecanoyl-[acyl-carrier protein] + NADP+ <=> 3-Oxotetradecanoyl-[acp] + NADPH + H+ (R04566, EC 2.3.1.85). Catalysed by fatty acid synthase, animal type: FASN1, FASN3, 108374844.
23. (3R)-3-Hydroxytetradecanoyl-[acyl-carrier protein] <=> trans-Tetradec-2-enoyl-[acp]. (3R)-3-Hydroxytetradecanoyl-[acyl-carrier protein] <=> trans-Tetradec-2-enoyl-[acp] + H2O (R04568, EC 2.3.1.85). Catalysed by fatty acid synthase, animal type: FASN1, FASN3, 108374844.
24. trans-Tetradec-2-enoyl-[acp] <=> Tetradecanoyl-[acp]. Tetradecanoyl-[acp] + NADP+ <=> trans-Tetradec-2-enoyl-[acp] + NADPH + H+ (R04967, EC 2.3.1.85, 1.3.1.-). Catalysed by fatty acid synthase, animal type: FASN1, FASN3, 108374844; mitochondrial enoyl-[acyl-carrier protein] reductase / trans-2-enoyl-CoA reductase: LOC108371554, 108372447, LOC108373403, LOC108375273.
25. Tetradecanoyl-[acp] + Malonyl-[acyl-carrier protein] <=> 3-Oxohexadecanoyl-[acp]. Tetradecanoyl-[acp] + Malonyl-[acyl-carrier protein] <=> 3-Oxohexadecanoyl-[acp] + CO2 + Acyl-carrier protein (R04968, EC 2.3.1.179, 2.3.1.85). Catalysed by fatty acid synthase, animal type: FASN1, FASN3, 108374844; 3-oxoacyl-[acyl-carrier-protein] synthase II: LOC108362992, 108376262.
26. 3-Oxohexadecanoyl-[acp] <=> (3R)-3-Hydroxypalmitoyl-[acyl-carrier protein]. (3R)-3-Hydroxypalmitoyl-[acyl-carrier protein] + NADP+ <=> 3-Oxohexadecanoyl-[acp] + NADPH + H+ (R04543, EC 2.3.1.85). Catalysed by fatty acid synthase, animal type: FASN1, FASN3, 108374844.
27. (3R)-3-Hydroxypalmitoyl-[acyl-carrier protein] <=> trans-Hexadec-2-enoyl-[acp]. (3R)-3-Hydroxypalmitoyl-[acyl-carrier protein] <=> trans-Hexadec-2-enoyl-[acp] + H2O (R04544, EC 2.3.1.85). Catalysed by fatty acid synthase, animal type: FASN1, FASN3, 108374844.
28. trans-Hexadec-2-enoyl-[acp] <=> Hexadecanoyl-[acp]. Hexadecanoyl-[acp] + NADP+ <=> trans-Hexadec-2-enoyl-[acp] + NADPH + H+ (R04970, EC 2.3.1.85, 1.3.1.-). Catalysed by fatty acid synthase, animal type: FASN1, FASN3, 108374844; mitochondrial enoyl-[acyl-carrier protein] reductase / trans-2-enoyl-CoA reductase: LOC108371554, 108372447, LOC108373403, LOC108375273.

[beta-Oxidation (module M00087, complete in this genome)]
1. Palmitoyl-CoA <=> trans-Hexadec-2-enoyl-CoA. Palmitoyl-CoA + FAD <=> trans-Hexadec-2-enoyl-CoA + FADH2 (R01279, EC 1.3.3.6, 1.3.8.7, 1.3.8.9). Catalysed by acyl-CoA oxidase: LOC108361270 (108361270), LOC108366627 (108366627), Acox3 (108366870), ACOX1 (108369619), LOC108374335 (108374335), LOC108375132 (108375132), LOC108379962 (108379962); acyl-CoA dehydrogenase: Mcad (108363104), 108366883, 108382421; very long chain acyl-CoA dehydrogenase: 108354643, Acadvl (108361541), 108378210.
2. trans-Hexadec-2-enoyl-CoA <=> (S)-3-Hydroxyhexadecanoyl-CoA. (S)-3-Hydroxyhexadecanoyl-CoA <=> trans-Hexadec-2-enoyl-CoA + H2O (R04738, EC 4.2.1.17). Catalysed by enoyl-CoA hydratase: Echs1 (108364353), 108373217, 108383004; enoyl-CoA hydratase / long-chain 3-hydroxyacyl-CoA dehydrogenase: 108354841, 108375603.
3. (S)-3-Hydroxyhexadecanoyl-CoA <=> 3-Oxopalmitoyl-CoA. (S)-3-Hydroxyhexadecanoyl-CoA + NAD+ <=> 3-Oxopalmitoyl-CoA + NADH + H+ (R04737, EC 1.1.1.211, 1.1.1.35). Catalysed by 3-hydroxyacyl-CoA dehydrogenase: 108378561; enoyl-CoA hydratase / long-chain 3-hydroxyacyl-CoA dehydrogenase: 108354841, 108375603.
4. 3-Oxopalmitoyl-CoA <=> Tetradecanoyl-CoA + Acetyl-CoA. Tetradecanoyl-CoA + Acetyl-CoA <=> CoA + 3-Oxopalmitoyl-CoA (R03991, EC 2.3.1.16). Catalysed by acetyl-CoA acyltransferase 2: yip2 (108374170), 108375335, 108379974; acetyl-CoA acyltransferase: Mtpbeta (108360490), 108377479, 108380508, 108380509.
5. Tetradecanoyl-CoA <=> trans-Tetradec-2-enoyl-CoA. Tetradecanoyl-CoA + FAD <=> trans-Tetradec-2-enoyl-CoA + FADH2 (R03990, EC 1.3.3.6, 1.3.8.7, 1.3.8.9). Catalysed by acyl-CoA oxidase: LOC108361270, LOC108366627, Acox3, ACOX1, LOC108374335, LOC108375132, LOC108379962; acyl-CoA dehydrogenase: Mcad, 108366883, 108382421; very long chain acyl-CoA dehydrogenase: 108354643, Acadvl, 108378210.
6. trans-Tetradec-2-enoyl-CoA <=> (S)-3-Hydroxytetradecanoyl-CoA. (S)-3-Hydroxytetradecanoyl-CoA <=> trans-Tetradec-2-enoyl-CoA + H2O (R04740, EC 4.2.1.17). Catalysed by enoyl-CoA hydratase: Echs1, 108373217, 108383004; enoyl-CoA hydratase / long-chain 3-hydroxyacyl-CoA dehydrogenase: 108354841, 108375603.
7. (S)-3-Hydroxytetradecanoyl-CoA <=> 3-Oxotetradecanoyl-CoA. (S)-3-Hydroxytetradecanoyl-CoA + NAD+ <=> 3-Oxotetradecanoyl-CoA + NADH (R04739, EC 1.1.1.211, 1.1.1.35). Catalysed by 3-hydroxyacyl-CoA dehydrogenase: 108378561; enoyl-CoA hydratase / long-chain 3-hydroxyacyl-CoA dehydrogenase: 108354841, 108375603.
8. 3-Oxotetradecanoyl-CoA <=> Lauroyl-CoA + Acetyl-CoA. Lauroyl-CoA + Acetyl-CoA <=> CoA + 3-Oxotetradecanoyl-CoA (R03858, EC 2.3.1.16). Catalysed by acetyl-CoA acyltransferase 2: yip2, 108375335, 108379974; acetyl-CoA acyltransferase: Mtpbeta, 108377479, 108380508, 108380509.
9. Lauroyl-CoA <=> 2-trans-Dodecenoyl-CoA. Lauroyl-CoA + FAD <=> 2-trans-Dodecenoyl-CoA + FADH2 (R03857, EC 1.3.3.6, 1.3.8.7). Catalysed by acyl-CoA oxidase: LOC108361270, LOC108366627, Acox3, ACOX1, LOC108374335, LOC108375132, LOC108379962; acyl-CoA dehydrogenase: Mcad, 108366883, 108382421.
10. 2-trans-Dodecenoyl-CoA <=> (S)-3-Hydroxydodecanoyl-CoA. (S)-3-Hydroxydodecanoyl-CoA <=> 2-trans-Dodecenoyl-CoA + H2O (R04170, EC 4.2.1.17). Catalysed by enoyl-CoA hydratase: Echs1, 108373217, 108383004; enoyl-CoA hydratase / long-chain 3-hydroxyacyl-CoA dehydrogenase: 108354841, 108375603.
11. (S)-3-Hydroxydodecanoyl-CoA <=> 3-Oxododecanoyl-CoA. (S)-3-Hydroxydodecanoyl-CoA + NAD+ <=> 3-Oxododecanoyl-CoA + NADH + H+ (R04741, EC 1.1.1.211, 1.1.1.35). Catalysed by 3-hydroxyacyl-CoA dehydrogenase: 108378561; enoyl-CoA hydratase / long-chain 3-hydroxyacyl-CoA dehydrogenase: 108354841, 108375603.
12. 3-Oxododecanoyl-CoA <=> Decanoyl-CoA + Acetyl-CoA. Decanoyl-CoA + Acetyl-CoA <=> CoA + 3-Oxododecanoyl-CoA (R04742, EC 2.3.1.16). Catalysed by acetyl-CoA acyltransferase 2: yip2, 108375335, 108379974; acetyl-CoA acyltransferase: Mtpbeta, 108377479, 108380508, 108380509.
13. Decanoyl-CoA <=> trans-Dec-2-enoyl-CoA. Decanoyl-CoA + FAD <=> trans-Dec-2-enoyl-CoA + FADH2 (R04754, EC 1.3.3.6, 1.3.8.7). Catalysed by acyl-CoA oxidase: LOC108361270, LOC108366627, Acox3, ACOX1, LOC108374335, LOC108375132, LOC108379962; acyl-CoA dehydrogenase: Mcad, 108366883, 108382421.
14. trans-Dec-2-enoyl-CoA <=> (S)-Hydroxydecanoyl-CoA. (S)-Hydroxydecanoyl-CoA <=> trans-Dec-2-enoyl-CoA + H2O (R04744, EC 4.2.1.17). Catalysed by enoyl-CoA hydratase: Echs1, 108373217, 108383004; enoyl-CoA hydratase / long-chain 3-hydroxyacyl-CoA dehydrogenase: 108354841, 108375603.
15. (S)-Hydroxydecanoyl-CoA <=> 3-Oxodecanoyl-CoA. (S)-Hydroxydecanoyl-CoA + NAD+ <=> 3-Oxodecanoyl-CoA + NADH + H+ (R04743, EC 1.1.1.211, 1.1.1.35). Catalysed by 3-hydroxyacyl-CoA dehydrogenase: 108378561; enoyl-CoA hydratase / long-chain 3-hydroxyacyl-CoA dehydrogenase: 108354841, 108375603.
16. 3-Oxodecanoyl-CoA <=> Octanoyl-CoA + Acetyl-CoA. Octanoyl-CoA + Acetyl-CoA <=> CoA + 3-Oxodecanoyl-CoA (R03778, EC 2.3.1.16). Catalysed by acetyl-CoA acyltransferase 2: yip2, 108375335, 108379974; acetyl-CoA acyltransferase: Mtpbeta, 108377479, 108380508, 108380509.
17. Octanoyl-CoA <=> trans-Oct-2-enoyl-CoA. Octanoyl-CoA + FAD <=> trans-Oct-2-enoyl-CoA + FADH2 (R03777, EC 1.3.3.6, 1.3.8.7). Catalysed by acyl-CoA oxidase: LOC108361270, LOC108366627, Acox3, ACOX1, LOC108374335, LOC108375132, LOC108379962; acyl-CoA dehydrogenase: Mcad, 108366883, 108382421.
18. trans-Oct-2-enoyl-CoA <=> (S)-3-Hydroxyoctanoyl-CoA. (S)-3-Hydroxyoctanoyl-CoA <=> trans-Oct-2-enoyl-CoA + H2O (R04746, EC 4.2.1.17). Catalysed by enoyl-CoA hydratase: Echs1, 108373217, 108383004; enoyl-CoA hydratase / long-chain 3-hydroxyacyl-CoA dehydrogenase: 108354841, 108375603.
19. (S)-3-Hydroxyoctanoyl-CoA <=> 3-Oxooctanoyl-CoA. (S)-3-Hydroxyoctanoyl-CoA + NAD+ <=> 3-Oxooctanoyl-CoA + NADH + H+ (R04745, EC 1.1.1.211, 1.1.1.35). Catalysed by 3-hydroxyacyl-CoA dehydrogenase: 108378561; enoyl-CoA hydratase / long-chain 3-hydroxyacyl-CoA dehydrogenase: 108354841, 108375603.
20. 3-Oxooctanoyl-CoA <=> Hexanoyl-CoA + Acetyl-CoA. Hexanoyl-CoA + Acetyl-CoA <=> CoA + 3-Oxooctanoyl-CoA (R04747, EC 2.3.1.16). Catalysed by acetyl-CoA acyltransferase 2: yip2, 108375335, 108379974; acetyl-CoA acyltransferase: Mtpbeta, 108377479, 108380508, 108380509.
21. Hexanoyl-CoA <=> trans-Hex-2-enoyl-CoA. Hexanoyl-CoA + FAD <=> trans-Hex-2-enoyl-CoA + FADH2 (R04751, EC 1.3.3.6, 1.3.8.1, 1.3.8.5, 1.3.8.7). Catalysed by acyl-CoA oxidase: LOC108361270, LOC108366627, Acox3, ACOX1, LOC108374335, LOC108375132, LOC108379962; butyryl-CoA dehydrogenase: Arc42 (108374669); acyl-CoA dehydrogenase: Mcad, 108366883, 108382421; short-chain 2-methylacyl-CoA dehydrogenase: 108375241, 108376214.
22. trans-Hex-2-enoyl-CoA <=> (S)-Hydroxyhexanoyl-CoA. (S)-Hydroxyhexanoyl-CoA <=> trans-Hex-2-enoyl-CoA + H2O (R04749, EC 4.2.1.17). Catalysed by enoyl-CoA hydratase: Echs1, 108373217, 108383004; enoyl-CoA hydratase / long-chain 3-hydroxyacyl-CoA dehydrogenase: 108354841, 108375603.
23. (S)-Hydroxyhexanoyl-CoA <=> 3-Oxohexanoyl-CoA. (S)-Hydroxyhexanoyl-CoA + NAD+ <=> 3-Oxohexanoyl-CoA + NADH + H+ (R04748, EC 1.1.1.211, 1.1.1.35). Catalysed by 3-hydroxyacyl-CoA dehydrogenase: 108378561; enoyl-CoA hydratase / long-chain 3-hydroxyacyl-CoA dehydrogenase: 108354841, 108375603.
24. 3-Oxohexanoyl-CoA <=> Butanoyl-CoA + Acetyl-CoA. Acetyl-CoA + Butanoyl-CoA <=> CoA + 3-Oxohexanoyl-CoA (R01177, EC 2.3.1.16, 2.3.1.9). Catalysed by acetyl-CoA C-acetyltransferase: Acat1 (108358507), Acat2 (108360328), 108368608, 108369912, 108379894; acetyl-CoA acyltransferase 2: yip2, 108375335, 108379974; acetyl-CoA acyltransferase: Mtpbeta, 108377479, 108380508, 108380509.
25. Butanoyl-CoA <=> Crotonoyl-CoA. Butanoyl-CoA + FAD <=> FADH2 + Crotonoyl-CoA (R01175, EC 1.3.3.6, 1.3.8.1, 1.3.8.7). Catalysed by acyl-CoA oxidase: LOC108361270, LOC108366627, Acox3, ACOX1, LOC108374335, LOC108375132, LOC108379962; butyryl-CoA dehydrogenase: Arc42; acyl-CoA dehydrogenase: Mcad, 108366883, 108382421; short-chain 2-methylacyl-CoA dehydrogenase: 108375241, 108376214.
26. Crotonoyl-CoA <=> (S)-3-Hydroxybutanoyl-CoA. (S)-3-Hydroxybutanoyl-CoA <=> Crotonoyl-CoA + H2O (R03026, EC 4.2.1.17). Catalysed by enoyl-CoA hydratase: Echs1, 108373217, 108383004; enoyl-CoA hydratase / long-chain 3-hydroxyacyl-CoA dehydrogenase: 108354841, 108375603.
27. (S)-3-Hydroxybutanoyl-CoA <=> Acetoacetyl-CoA. (S)-3-Hydroxybutanoyl-CoA + NAD+ <=> Acetoacetyl-CoA + NADH + H+ (R01975, EC 1.1.1.35). Catalysed by 3-hydroxyacyl-CoA dehydrogenase: 108378561.
28. Acetoacetyl-CoA <=> Acetyl-CoA. 2 Acetyl-CoA <=> CoA + Acetoacetyl-CoA (R00238, EC 2.3.1.16, 2.3.1.9). Catalysed by acetyl-CoA C-acetyltransferase: Acat1, Acat2, 108368608, 108369912, 108379894; acetyl-CoA acyltransferase 2: yip2, 108375335, 108379974; acetyl-CoA acyltransferase: Mtpbeta, 108377479, 108380508, 108380509.

[Fatty acid elongation in mitochondria (module M00085, complete in this genome)]
1. Acyl-CoA + Acetyl-CoA => 3-Oxoacyl-CoA. Acyl-CoA + Acetyl-CoA <=> CoA + 3-Oxoacyl-CoA (R00391, EC 2.3.1.16). Catalysed by acetyl-CoA acyltransferase 2: yip2, 108375335, 108379974; acetyl-CoA acyltransferase: Mtpbeta, 108377479, 108380508, 108380509.
2. 3-Oxoacyl-CoA => (3S)-3-Hydroxyacyl-CoA. (3S)-3-Hydroxyacyl-CoA + NAD+ <=> 3-Oxoacyl-CoA + NADH + H+ (R01778, EC 1.1.1.211, 1.1.1.35). Catalysed by 3-hydroxyacyl-CoA dehydrogenase: 108378561; enoyl-CoA hydratase / long-chain 3-hydroxyacyl-CoA dehydrogenase: 108354841, 108375603.
3. (3S)-3-Hydroxyacyl-CoA => trans-2,3-Dehydroacyl-CoA. (3S)-3-Hydroxyacyl-CoA <=> trans-2,3-Dehydroacyl-CoA + H2O (R02685, EC 4.2.1.17). Catalysed by enoyl-CoA hydratase: Echs1, 108373217, 108383004; enoyl-CoA hydratase / long-chain 3-hydroxyacyl-CoA dehydrogenase: 108354841, 108375603.
4. trans-2,3-Dehydroacyl-CoA => Acyl-CoA. Acyl-CoA + NADP+ <=> trans-2,3-Dehydroacyl-CoA + NADPH + H+ (R07162, EC 1.3.1.38). Catalysed by mitochondrial enoyl-[acyl-carrier protein] reductase / trans-2-enoyl-CoA reductase: LOC108371554, 108372447, LOC108373403, LOC108375273.
5. From the substrate of step 1: Butanoyl-CoA + Acetyl-CoA <=> 3-Oxohexanoyl-CoA. Reaction R01177 (Acat1, Acat2, 108368608, 108369912, 108379894, yip2, 108375335, 108379974, Mtpbeta, 108377479, 108380508, 108380509), as in step 24 of module M00087.
6. 3-Oxohexanoyl-CoA <=> (S)-Hydroxyhexanoyl-CoA. Reaction R04748 (108378561, 108354841, 108375603), as in step 23 of module M00087.
7. (S)-Hydroxyhexanoyl-CoA <=> trans-Hex-2-enoyl-CoA. Reaction R04749 (Echs1, 108373217, 108383004, 108354841, 108375603), as in step 22 of module M00087.
8. trans-Hex-2-enoyl-CoA <=> Hexanoyl-CoA. trans-Hex-2-enoyl-CoA + NADPH + H+ <=> Hexanoyl-CoA + NADP+ (R06985, EC 1.3.1.38). Catalysed by mitochondrial enoyl-[acyl-carrier protein] reductase / trans-2-enoyl-CoA reductase: LOC108371554, 108372447, LOC108373403, LOC108375273.
9. Hexanoyl-CoA + Acetyl-CoA <=> 3-Oxooctanoyl-CoA. Reaction R04747 (yip2, 108375335, 108379974, Mtpbeta, 108377479, 108380508, 108380509), as in step 20 of module M00087.
10. 3-Oxooctanoyl-CoA <=> (S)-3-Hydroxyoctanoyl-CoA. Reaction R04745 (108378561, 108354841, 108375603), as in step 19 of module M00087.
11. (S)-3-Hydroxyoctanoyl-CoA <=> trans-Oct-2-enoyl-CoA. Reaction R04746 (Echs1, 108373217, 108383004, 108354841, 108375603), as in step 18 of module M00087.
12. trans-Oct-2-enoyl-CoA <=> Octanoyl-CoA. Octanoyl-CoA + NADP+ <=> trans-Oct-2-enoyl-CoA + NADPH + H+ (R03776, EC 1.3.1.38). Catalysed by mitochondrial enoyl-[acyl-carrier protein] reductase / trans-2-enoyl-CoA reductase: LOC108371554, 108372447, LOC108373403, LOC108375273.
13. Octanoyl-CoA + Acetyl-CoA <=> 3-Oxodecanoyl-CoA. Reaction R03778 (yip2, 108375335, 108379974, Mtpbeta, 108377479, 108380508, 108380509), as in step 16 of module M00087.
14. 3-Oxodecanoyl-CoA <=> (S)-Hydroxydecanoyl-CoA. Reaction R04743 (108378561, 108354841, 108375603), as in step 15 of module M00087.
15. (S)-Hydroxydecanoyl-CoA <=> trans-Dec-2-enoyl-CoA. Reaction R04744 (Echs1, 108373217, 108383004, 108354841, 108375603), as in step 14 of module M00087.
16. trans-Dec-2-enoyl-CoA <=> Decanoyl-CoA. Decanoyl-CoA + NADP+ <=> trans-Dec-2-enoyl-CoA + NADPH + H+ (R04753, EC 1.3.1.38). Catalysed by mitochondrial enoyl-[acyl-carrier protein] reductase / trans-2-enoyl-CoA reductase: LOC108371554, 108372447, LOC108373403, LOC108375273.
17. Decanoyl-CoA + Acetyl-CoA <=> 3-Oxododecanoyl-CoA. Reaction R04742 (yip2, 108375335, 108379974, Mtpbeta, 108377479, 108380508, 108380509), as in step 12 of module M00087.
18. 3-Oxododecanoyl-CoA <=> (S)-3-Hydroxydodecanoyl-CoA. Reaction R04741 (108378561, 108354841, 108375603), as in step 11 of module M00087.
19. (S)-3-Hydroxydodecanoyl-CoA <=> 2-trans-Dodecenoyl-CoA. Reaction R04170 (Echs1, 108373217, 108383004, 108354841, 108375603), as in step 10 of module M00087.
20. 2-trans-Dodecenoyl-CoA <=> Lauroyl-CoA. Lauroyl-CoA + NADP+ <=> 2-trans-Dodecenoyl-CoA + NADPH + H+ (R03856, EC 1.3.1.38). Catalysed by mitochondrial enoyl-[acyl-carrier protein] reductase / trans-2-enoyl-CoA reductase: LOC108371554, 108372447, LOC108373403, LOC108375273.
21. Lauroyl-CoA + Acetyl-CoA <=> 3-Oxotetradecanoyl-CoA. Reaction R03858 (yip2, 108375335, 108379974, Mtpbeta, 108377479, 108380508, 108380509), as in step 8 of module M00087.
22. 3-Oxotetradecanoyl-CoA <=> (S)-3-Hydroxytetradecanoyl-CoA. Reaction R04739 (108378561, 108354841, 108375603), as in step 7 of module M00087.
23. (S)-3-Hydroxytetradecanoyl-CoA <=> trans-Tetradec-2-enoyl-CoA. Reaction R04740 (Echs1, 108373217, 108383004, 108354841, 108375603), as in step 6 of module M00087.
24. trans-Tetradec-2-enoyl-CoA <=> Tetradecanoyl-CoA. Tetradecanoyl-CoA + NADP+ <=> trans-Tetradec-2-enoyl-CoA + NADPH + H+ (R03989, EC 1.3.1.38). Catalysed by mitochondrial enoyl-[acyl-carrier protein] reductase / trans-2-enoyl-CoA reductase: LOC108371554, 108372447, LOC108373403, LOC108375273.
25. Tetradecanoyl-CoA + Acetyl-CoA <=> 3-Oxopalmitoyl-CoA. Reaction R03991 (yip2, 108375335, 108379974, Mtpbeta, 108377479, 108380508, 108380509), as in step 4 of module M00087.
26. 3-Oxopalmitoyl-CoA <=> (S)-3-Hydroxyhexadecanoyl-CoA. Reaction R04737 (108378561, 108354841, 108375603), as in step 3 of module M00087.
27. (S)-3-Hydroxyhexadecanoyl-CoA <=> trans-Hexadec-2-enoyl-CoA. Reaction R04738 (Echs1, 108373217, 108383004, 108354841, 108375603), as in step 2 of module M00087.
28. trans-Hexadec-2-enoyl-CoA <=> Palmitoyl-CoA. Palmitoyl-CoA + NADP+ <=> trans-Hexadec-2-enoyl-CoA + NADPH + H+ (R01278, EC 1.3.1.38). Catalysed by mitochondrial enoyl-[acyl-carrier protein] reductase / trans-2-enoyl-CoA reductase: LOC108371554, 108372447, LOC108373403, LOC108375273.

[N-glycan precursor biosynthesis (module M00055, complete in this genome)]
1. Dolichyl phosphate <=> N-Acetyl-D-glucosaminyldiphosphodolichol. UDP-N-acetyl-alpha-D-glucosamine + Dolichyl phosphate <=> UMP + N-Acetyl-D-glucosaminyldiphosphodolichol (R05969, EC 2.7.8.15). Catalysed by UDP-N-acetylglucosamine--dolichyl-phosphate N-acetylglucosaminephosphotransferase: Alg7 (108361161), 108376837.
2. N-Acetyl-D-glucosaminyldiphosphodolichol <=> N,N'-Chitobiosyldiphosphodolichol. UDP-N-acetyl-D-glucosamine + N-Acetyl-D-glucosaminyldiphosphodolichol <=> UDP + N,N'-Chitobiosyldiphosphodolichol (R05970, EC 2.4.1.141). Catalysed by beta-1,4-N-acetylglucosaminyltransferase: Alg13 (108367905); beta-1,4-N-acetylglucosaminyltransferase: Alg14 (108358506), 108368666.
3. N,N'-Chitobiosyldiphosphodolichol <=> (GlcNAc)2 (Man)1 (PP-Dol)1. GDP-D-mannose + N,N'-Chitobiosyldiphosphodolichol <=> GDP + G00003 (R05972, EC 2.4.1.142). Catalysed by beta-1,4-mannosyltransferase: 108364280, 108364281.
4. (GlcNAc)2 (Man)1 (PP-Dol)1 <=> (GlcNAc)2 (Man)2 (PP-Dol)1. GDP-D-mannose + G00003 <=> GDP + G00004 (R05973, EC 2.4.1.132). Catalysed by alpha-1,3/alpha-1,6-mannosyltransferase: Alg2 (108364224).
5. (GlcNAc)2 (Man)2 (PP-Dol)1 <=> (GlcNAc)2 (Man)3 (PP-Dol)1. GDP-D-mannose + G00004 <=> GDP + G00005 (R06238, EC 2.4.1.257). Catalysed by alpha-1,3/alpha-1,6-mannosyltransferase: Alg2.
6. (GlcNAc)2 (Man)3 (PP-Dol)1 <=> (GlcNAc)2 (Man)4 (PP-Dol)1. G00005 + GDP-D-mannose <=> G10526 + GDP (R06127, EC 2.4.1.131). Catalysed by alpha-1,2-mannosyltransferase: Alg11 (108358169).
7. (GlcNAc)2 (Man)4 (PP-Dol)1 <=> (GlcNAc)2 (Man)5 (PP-Dol)1. G10526 + GDP-D-mannose <=> G00006 + GDP (R06128, EC 2.4.1.131). Catalysed by alpha-1,2-mannosyltransferase: Alg11.
8. (GlcNAc)2 (Man)5 (PP-Dol)1 <=> (GlcNAc)2 (Man)6 (PP-Dol)1. Dolichyl phosphate D-mannose + G00006 <=> Dolichyl phosphate + G10595 (R06258, EC 2.4.1.258). Catalysed by alpha-1,3-mannosyltransferase: 108353985, Alg3 (108363606).
9. (GlcNAc)2 (Man)6 (PP-Dol)1 <=> (GlcNAc)2 (Man)7 (PP-Dol)1. Dolichyl phosphate D-mannose + G10595 <=> Dolichyl phosphate + G10596 (R06259, EC 2.4.1.259). Catalysed by alpha-1,2-mannosyltransferase: Alg9 (108365236).
10. (GlcNAc)2 (Man)7 (PP-Dol)1 <=> (GlcNAc)2 (Man)8 (PP-Dol)1. Dolichyl phosphate D-mannose + G10596 <=> Dolichyl phosphate + G10597 (R06260, EC 2.4.1.260). Catalysed by alpha-1,6-mannosyltransferase: Alg12 (108378583).
11. (GlcNAc)2 (Man)8 (PP-Dol)1 <=> (GlcNAc)2 (Man)9 (PP-Dol)1. Dolichyl phosphate D-mannose + G10597 <=> Dolichyl phosphate + G00007 (R06261, EC 2.4.1.261). Catalysed by alpha-1,2-mannosyltransferase: Alg9.
12. From the substrate of step 1: Dolichyl phosphate <=> Dolichyl beta-D-glucosyl phosphate. UDP-glucose + Dolichyl phosphate <=> UDP + Dolichyl beta-D-glucosyl phosphate (R01005, EC 2.4.1.117). Catalysed by dolichyl-phosphate beta-glucosyltransferase: wol (108358293), 108362722.
13. Dolichyl beta-D-glucosyl phosphate + (GlcNAc)2 (Man)9 (PP-Dol)1 <=> (Glc)1 (GlcNAc)2 (Man)9 (PP-Dol)1. Dolichyl D-glucosyl phosphate + G00007 <=> Dolichyl phosphate + G10598 (R06262, EC 2.4.1.267). Catalysed by alpha-1,3-glucosyltransferase: 108355568, gny (108368632), 108379968.
14. (Glc)1 (GlcNAc)2 (Man)9 (PP-Dol)1 <=> (Glc)2 (GlcNAc)2 (Man)9 (PP-Dol)1. Dolichyl D-glucosyl phosphate + G10598 <=> Dolichyl phosphate + G10599 (R06263, EC 2.4.1.265). Catalysed by alpha-1,3-glucosyltransferase: xit (108361919).
15. (Glc)2 (GlcNAc)2 (Man)9 (PP-Dol)1 <=> (Glc)3 (GlcNAc)2 (Man)9 (PP-Dol)1. Dolichyl D-glucosyl phosphate + G10599 <=> Dolichyl phosphate + G00008 (R06264, EC 2.4.1.256). Catalysed by alpha-1,2-glucosyltransferase: Alg10 (108358063).

[Citrate cycle (TCA cycle, Krebs cycle) (module M00009, complete in this genome)]
1. Acetyl-CoA + Oxaloacetate <=> Citrate. Citrate + CoA <=> Acetyl-CoA + H2O + Oxaloacetate (R00351, EC 2.3.3.1). Catalysed by citrate synthase: kdn (108359922), 108364246.
2. Citrate <=> Isocitrate. Citrate <=> cis-Aconitate + H2O (R01325, EC 4.2.1.3). Catalysed by aconitate hydratase: 108358546, 108365122, LOC108367319 (108367319), LOC108367673 (108367673), LOC108369364 (108369364). Then: Isocitrate <=> cis-Aconitate + H2O (R01900, EC 4.2.1.3). Catalysed by aconitate hydratase: 108358546, 108365122, LOC108367319, LOC108367673, LOC108369364. Alternatively: Citrate <=> Isocitrate (R01324, EC 4.2.1.3). Catalysed by aconitate hydratase: 108358546, 108365122, LOC108367319, LOC108367673, LOC108369364.
3. Isocitrate <=> 2-Oxoglutarate. Isocitrate + NADP+ <=> Oxalosuccinate + NADPH + H+ (R01899, EC 1.1.1.42). Catalysed by isocitrate dehydrogenase: 108377726, 108377728, 108378806, 108380227. Then: Oxalosuccinate <=> 2-Oxoglutarate + CO2 (R00268, EC 1.1.1.42). Catalysed by isocitrate dehydrogenase: 108377726, 108377728, 108378806, 108380227. Alternatively: Isocitrate + NADP+ <=> 2-Oxoglutarate + CO2 + NADPH + H+ (R00267, EC 1.1.1.42). Catalysed by isocitrate dehydrogenase: 108377726, 108377728, 108378806, 108380227. Alternatively: Isocitrate + NAD+ <=> 2-Oxoglutarate + CO2 + NADH + H+ (R00709, EC 1.1.1.41). Catalysed by isocitrate dehydrogenase (NAD+): Idh3a (108363174), 108366884, Idh3b (108371970), 108373216, 108376050, Idh3g (108378065).
